Pathway: Mycolic acid biosynthesis - Wolbachia endosymbiont of Dirofilaria (Dirofilaria) immitis
KEGG pathway wef00074
Organism: Wolbachia endosymbiont of Dirofilaria (Dirofilaria) immitis (Prokaryotes > Bacteria > Alphaproteobacteria > Wolbachia)
Projected from a reference pathway through KEGG orthologs, so not all of it need apply to this organism.
Class: Metabolism > Lipid metabolism

Mycolic acids are alpha-alkyl, beta-hydroxy long-chain fatty acids, which are essential components of the cell walls of mycobacteria and related bacteria such as Nocardia and Rhodococcus. The structures of mycolic acids are composed of a meromycolic chain and an alpha-branch. Functional groups and carbon chain lengths vary depending on the genus, species and strain levels of bacteria. Corynebacteria also synthesize mycolic acids, called corynomycolic acids, which are shorter and less modified than mycobacterial mycolic acids. In mycobacteria, the biosynthetic pathway starts with de novo synthesis and elongation of fatty acids by FAS I and FAS II, respectively. FAS II products undergo further elongation, desaturation and modification to produce meromycolic acids, while carboxylation of very-long-chain acyl-CoA further elongated by FAS I yields carboxyacyl-CoA (alpha-branch). Mycolic beta-ketoester formed by condensation of the activated meromycolic chain and the carboxylated acyl chain, upon reduction, leads to the mature mycolate, TMM (trehalose monomycolate). Mycolyltransferase (Ag85) then catalyzes the transfer of a mycolate from TMM to the cell wall arabinogalactan and to other TMMs to form mAGP and TDM (trehalose dimycolate), respectively.

Reactions:
* Malonyl-CoA + Acyl-carrier protein => Malonyl-[acyl-carrier protein]. Malonyl-CoA + Acyl-carrier protein <=> CoA + Malonyl-[acyl-carrier protein] (R01626, EC 2.3.1.39). Catalysed by [acyl-carrier-protein] S-malonyltransferase: fabD (GOY12_03560).
* Apo-[acyl-carrier protein] => Acyl-carrier protein. CoA + Apo-[acyl-carrier protein] <=> Adenosine 3',5'-bisphosphate + Acyl-carrier protein (R01625, EC 2.7.8.7). Catalysed by holo-[acyl-carrier protein] synthase: GOY12_03240.

Other genes on the map:
* acpP (GOY12_00180): acyl carrier protein [K02078]
